Exchange/demand reaction in Erysipelotrichaceae bacterium 5 2 54FAA
Subsystem of AGORA2 Erysipelotrichaceae bacterium 5 2 54FAA, a genome-scale metabolic model of Erysipelotrichaceae bacterium 5 2 54FAA, version 2.01. It holds 99 reactions and 111 genes.

- ATP + Water -> ADP + proton + hydrogenphosphate in the cytosol. Demand for ATP, Cytosolic, no gene assigned.
- -> DNA replication in the cytosol. DNA replication, encoded by (552396.3.peg.1002 and 552396.3.peg.1003) or 552396.3.peg.1044 or 552396.3.peg.1164 or (552396.3.peg.1532 and 552396.3.peg.1533) or 552396.3.peg.2321 or 552396.3.peg.2556 or 552396.3.peg.258 or 552396.3.peg.312 or (552396.3.peg.327 and 552396.3.peg.328) or (552396.3.peg.334 and 552396.3.peg.335) or 552396.3.peg.442 or 552396.3.peg.476 or 552396.3.peg.535 or (552396.3.peg.558 and 552396.3.peg.563) or (552396.3.peg.760 and 552396.3.peg.765) or 552396.3.peg.770 or 552396.3.peg.806 or 552396.3.peg.954 or (552396.3.peg.989 and 552396.3.peg.990).
- -> Protein biosynthesis in the cytosol. Protein biosynthesis, encoded by 552396.3.peg.1028 and 552396.3.peg.1041 and 552396.3.peg.1121 and 552396.3.peg.1122 and 552396.3.peg.1147 and 552396.3.peg.1155 and 552396.3.peg.1528 and 552396.3.peg.1529 and 552396.3.peg.1530 and 552396.3.peg.1542 and 552396.3.peg.1626 and 552396.3.peg.1661 and 552396.3.peg.1662 and 552396.3.peg.1734 and 552396.3.peg.188 and 552396.3.peg.1883 and 552396.3.peg.196 and 552396.3.peg.2309 and 552396.3.peg.2543 and 552396.3.peg.2789 and 552396.3.peg.2790 and 552396.3.peg.2800 and 552396.3.peg.2801 and 552396.3.peg.2802 and 552396.3.peg.2803 and 552396.3.peg.2804 and 552396.3.peg.2805 and 552396.3.peg.2806 and 552396.3.peg.2807 and 552396.3.peg.2808 and 552396.3.peg.2809 and 552396.3.peg.2810 and 552396.3.peg.2811 and 552396.3.peg.2812 and 552396.3.peg.2813 and 552396.3.peg.2814 and 552396.3.peg.2815 and 552396.3.peg.2816 and 552396.3.peg.2817 and 552396.3.peg.2818 and 552396.3.peg.2819 and 552396.3.peg.2824 and 552396.3.peg.2825 and 552396.3.peg.2826 and 552396.3.peg.2828 and 552396.3.peg.2844 and 552396.3.peg.2845 and 552396.3.peg.326 and 552396.3.peg.336 and 552396.3.peg.4 and 552396.3.peg.40 and 552396.3.peg.46 and 552396.3.peg.5 and 552396.3.peg.52 and 552396.3.peg.557 and 552396.3.peg.559 and 552396.3.peg.562 and 552396.3.peg.6 and 552396.3.peg.696 and 552396.3.peg.700 and 552396.3.peg.731 and 552396.3.peg.771 and 552396.3.peg.773 and 552396.3.peg.792 and 552396.3.peg.796 and 552396.3.peg.809 and 552396.3.peg.818 and 552396.3.peg.822 and 552396.3.peg.831 and 552396.3.peg.841 and 552396.3.peg.880 and 552396.3.peg.883 and 552396.3.peg.884 and 552396.3.peg.946 and 552396.3.peg.979.
- -> RNA transcription in the cytosol. RNA transcription, encoded by 552396.3.peg.1 and 552396.3.peg.1026 and 552396.3.peg.1816 and 552396.3.peg.2 and 552396.3.peg.2483 and 552396.3.peg.2532 and 552396.3.peg.2827 and 552396.3.peg.337 and 552396.3.peg.795 and 552396.3.peg.953.
Boundary reactions, cytosol, leaves the system: Hydroquinone.
Boundary reactions, cytosol, both ways: 4,5-dihydroxy-2,3-pentanedione; Produced biomass; Peptidoglycan polymer (n-1 subunits).
Boundary reactions, extracellular space, both ways: meso-2,6-Diaminoheptanedioate; chenodeoxycholate; Acetate; N-acetyl-D-glucosamine; L-alanine; L-alanyl-L-aspartate; L-alanyl-L-glutamine; L-alanyl-L-glutamate; L-alanylglycine; L-alanyl-L-histidine; L-alanyl-L-leucine; L-alanyl-L-threonine; L-arabinose; Arbutin; Biotin; Butyrate; calcium(2+); Cadmium; cellobiose; L-cysteinylglycine; Cholate; Chloride; Carbon dioxide; Co2+; chromate; cytosine; Cu2+; Gemcitabine; 2,2-Difluorodeoxyuridine; glycochenodeoxycholate; Fe2+; Fe3+; Formate; D-Fructose; galactitol; glycocholate; D-glucose; Glycine; Glycyl-L-asparagine; Glycyl-L-aspartate; glycine betaine; Glycerol 3-phosphate; Gly-Cys; Glycyl-L-glutamine; Glycyl-L-glutamate; Glycylleucine; Glycyl-L-methionine; Glycylphenylalanine; Glycylproline; Glycyl-L-tyrosine; proton; Water; Hg2+; Hypoxanthine; L-isoleucine; potassium; D-lactate; L-leucine; Maltose; D-Mannose; D-Methionine; L-methionine; L-methionyl-L-alanine; L-Methionine Sulfoxide; magnesium; Mn2+; Sodium; Ammonium; NMN; Nitrate; O2; Lead; L-phenylalanine; hydrogenphosphate; (R)-Pantothenate; L-proline; Putrescine; Pyridoxal; Riboflavin; Salicin; sulfate; Spermidine; Taurine; taurocholate; taurochenodeoxycholate; Thiamin; Thymidine; L-tryptophan; L-tyrosine; L-valine; Zinc.